# De Novo Triacylglycerol Biosynthesis TG(22:2(13Z,16Z)/22:5(4Z,7Z,10Z,13Z,16Z)/18:3(9Z,12Z,15Z)) (SMP0173696, PW175365)

Organism: Rattus norvegicus
Category: Metabolite Pathway / Metabolic
Propagated by homology from SMP0025159

## Reactions among these elements
1. Dihydroxyacetone phosphate + NADH => Glycerol 3-phosphate + NAD; enzyme: Glycerol-3-phosphate dehydrogenase [NAD(+)], cytoplasmic
2. Docosadienoyl-CoA + Glycerol 3-phosphate => Coenzyme A + LysoPA(22:2(13Z,16Z)/0:0); enzyme: Glycerol-3-phosphate acyltransferase (Gpat2)
3. LysoPA(22:2(13Z,16Z)/0:0) + Osbondoyl-CoA => Coenzyme A + PA(22:2(13Z,16Z)/22:5(4Z,7Z,10Z,13Z,16Z)); enzyme: 1-Acyl-sn-glycerol-3-phosphate acyltransferase
4. PA(22:2(13Z,16Z)/22:5(4Z,7Z,10Z,13Z,16Z)) + Water => DG(22:2(13Z,16Z)/22:5(4Z,7Z,10Z,13Z,16Z)/0:0) + Phosphate; enzyme: Phosphatidate phosphatase
5. DG(22:2(13Z,16Z)/22:5(4Z,7Z,10Z,13Z,16Z)/0:0) + α-Linolenoyl-CoA => TG(22:2(13Z,16Z)/22:5(4Z,7Z,10Z,13Z,16Z)/18:3(9Z,12Z,15Z)) + Coenzyme A; enzyme: Diacylglycerol O-acyltransferase

## Proteins
Glycerol-3-phosphate dehydrogenase [NAD(+)], cytoplasmic (Gpd1, Q5I0F4)

## Metabolites
Coenzyme A; DG(22:2(13Z,16Z)/22:5(4Z,7Z,10Z,13Z,16Z)/0:0); Dihydroxyacetone phosphate; Docosadienoyl-CoA; Glycerol 3-phosphate; Hydrogen Ion; LysoPA(22:2(13Z,16Z)/0:0); NAD; NADH; Osbondoyl-CoA; PA(22:2(13Z,16Z)/22:5(4Z,7Z,10Z,13Z,16Z)); Phosphate; TG(22:2(13Z,16Z)/22:5(4Z,7Z,10Z,13Z,16Z)/18:3(9Z,12Z,15Z)); Water; α-Linolenoyl-CoA

## Description
A triglyceride (TG, triacylglycerol, TAG, or triacylglyceride) is an ester derived from glycerol and three fatty acids. Triglycerides are the main constituents of body fat in humans and other animals, as well as vegetable fat. They are also present in the blood to enable the bidirectional transference of adipose fat and blood glucose from the liver, and are a major component of human skin oils. (Wikipedia) De novo biosynthesis of triglycerides is also known as the phosphatidic acid pathway, and it is mainly associated with the liver and adipose tissue. All membrane-localized enzymes are coloured dark green in the image. First, dihydroxyacetone phosphate (or glycerone phosphate) from glycolysis is used by the cytosolic enzyme glycerol-3-phosphate dehydrogenase [NAD(+)] to synthesize sn-glycerol 3-phosphate. Second, the mitochondrial outer membrane enzyme glycerol-3-phosphate acyltransferase esterifies an acyl-group to the sn-1 position of sn-glycerol 3-phosphate to form 1-acyl-sn-glycerol 3-phosphate (lysophosphatidic acid or LPA). The next three steps are localized to the endoplasmic reticulum membrane. The enzyme 1-acyl-sn-glycerol-3-phosphate acyltransferase converts LPA into phosphatidic acid (1,2-diacyl-sn-glycerol 3-phosphate) by esterifying an acyl-group to the sn-2 position of the glycerol backbone. Next, magnesium-dependent phosphatidate phosphatase catalyzes the conversion of phosphatidic acid into diacylglycerol. Last, the enzyme diacylglycerol O-acyltransferase synthesizes triacylglycerol from diacylglycerol and a fatty acyl-CoA.

## References
PMID 15057822, PMID 22673903